Path2Models BMID000000141007: Aminobenzoate degradation
Organism: Bradyrhizobium sp. (strain ORS278)
36 reactions and 70 genes.
The model assigns no subsystems; reactions are grouped by the KEGG pathway of their KEGG reaction, so a group may be only a fragment of its pathway. Arrows are two-way because the pipeline did not curate directions.

- H2O + crotonoyl-CoA(4-) <=> (S)-3-hydroxybutanoyl-CoA(4-) in the intracellular. (S)-3-Hydroxybutanoyl-CoA hydro-lyase (EC 4.2.1.-, 4.2.1.116, 4.2.1.17, 4.2.1.55), encoded by BRADO2663 or BRADO3139 or BRADO6723.
- CoA + 3-hydroxy-5- oxohexanoyl-CoA <=> acetyl-CoA(4-) + (S)-3-hydroxybutanoyl-CoA(4-) in the intracellular. R07833 (EC 2.3.1.-), encoded by BRADO2056 or BRADO3385 or BRADO4106 or BRADO4297 or BRADO5159 or BRADO5161 or BRADO5367 or BRADO5639 or BRADO5978 or BRADO6261.
- H(+) + (1E)-4-oxobut-1-ene-1,2,4-tricarboxylate <=> 2-oxo-2H-pyran-4,6-dicarboxylate + H2O in the intracellular. 2-pyrone-4,6-dicarboxylate lactonohydrolase (EC 3.1.1.57), encoded by BRADO2340.
- H(+) + NADH(2-) + 2-oxo-2H-pyran-4,6-dicarboxylate <=> 4-carboxy-2-hydroxymuconate semialdehyde hemiacetal + NAD(+) in the intracellular. 2-hydroxy-2-hydropyrone-4,6-dicarboxylate:NAD+ 6-oxidoreductase (EC 1.1.1.312, 1.2.1.45), encoded by BRADO2343.
- H(+) + 2-oxo-2H-pyran-4,6-dicarboxylate + NADPH <=> 4-carboxy-2-hydroxymuconate semialdehyde hemiacetal + NADP(+) in the intracellular. 4-carboxy-2-hydroxymuconate semialdehyde hemiacetal:NADP+ 2-oxidoreductase (EC 1.1.1.312, 1.2.1.45), encoded by BRADO2343.
- 4-carboxy-2-hydroxymuconate semialdehyde hemiacetal <=> 4-Carboxy-2-hydroxymuconate semialdehyde in the intracellular. 2-Hydroxy-2-hydropyrone-4,6-dicarboxylate lyase (decyclizing) (EC 5.5.1.1), encoded by BRADO2343.
- H(+) + 4-Carboxy-2-hydroxymuconate semialdehyde <=> 3,4-dihydroxybenzoate + dioxygen in the intracellular. Protocatechuate:oxygen 4,5-oxidoreductase (decyclizing) (EC 1.13.11.8), encoded by BRADO2341 or BRADO2342 or BRADO2379 or BRADO2380.
- H2O + 3,4-dihydroxybenzoate + formaldehyde + NAD(+) <=> H(+) + NADH(2-) + dioxygen + vanillate in the intracellular. vanillate:oxygen oxidoreductase (demethylating) (EC 1.14.13.82), encoded by BRADO1851 or BRADO1867 or BRADO1869.
- H2O + 2 NAD(+) + 2-Amino-5-oxo-cyclohex-1-enecarboxy-CoA <=> H(+) + 2 NADH(2-) + anthraniloyl-CoA(4-) + dioxygen in the intracellular. anthranilyl-CoA,NADH:oxygen oxidoreductase (de-aromatizing) (EC 1.14.13.40), encoded by BRADO2322.
- H2O + 2 NADP(+) + 2-Amino-5-oxo-cyclohex-1-enecarboxy-CoA <=> H(+) + anthraniloyl-CoA(4-) + dioxygen + 2 NADPH in the intracellular. anthranilyl-CoA,NADH:oxygen oxidoreductase (de-aromatizing) (EC 1.14.13.40), encoded by BRADO2322.
- diphosphate(3-) + anthraniloyl-CoA(4-) + AMP <=> CoA + anthranilate + ATP in the intracellular. Anthranilate:CoA ligase (AMP-forming) (EC 6.2.1.32), encoded by BRADO2327.
- 3 H(+) + NADH(2-) + anthranilate + dioxygen <=> CO(2) + NH4(+) + catechol + NAD(+) in the intracellular. Anthranilate,NADH:oxygen oxidoreductase (1,2-hydroxylating, deaminating, decarboxylating) (EC 1.14.12.1), encoded by BRADO2481 or BRADO2491 or BRADO3963 or BRADO4349.
- 3 H(+) + anthranilate + dioxygen + NADPH <=> CO(2) + NH4(+) + catechol + NADP(+) in the intracellular. Anthranilate,NADPH:oxygen oxidoreductase (1,2-hydroxylating, deaminating, decarboxylating) (EC 1.14.12.1), encoded by BRADO2481 or BRADO2491 or BRADO3963 or BRADO4349.
- H(+) + dioxygen + nitrobenzene <=> nitrite + catechol in the intracellular. nitrobenzene 1,2-dioxygenase (EC 1.14.-.-), encoded by BRADO0622 or BRADO2350 or BRADO2499 or BRADO3466 or BRADO4280 or BRADO5227 or BRADO5601 or BRADO5757 or BRADO6657 or BRADO6810 or BRADO7133 or BRADO7134.
- dioxygen + aniline <=> NH4(+) + catechol in the intracellular. aniline dioxygenase (EC 1.14.-.-), encoded by BRADO0622 or BRADO2350 or BRADO2499 or BRADO3466 or BRADO4280 or BRADO5227 or BRADO5601 or BRADO5757 or BRADO6657 or BRADO6810 or BRADO7133 or BRADO7134.
- H(+) + phenol + dioxygen + NADPH <=> catechol + H2O + NADP(+) in the intracellular. phenol,NADPH:oxogen oxidoreductase (2-hydroxylating) (EC 1.14.13.7), encoded by BRADO5224.
- H2O + NADP(+) + benzene-1,2,4-triol <=> H(+) + hydroquinone + dioxygen + NADPH in the intracellular. R06851 (EC 1.14.13.-), encoded by BRADO0504 or BRADO1758 or BRADO4277 or BRADO6900.
- 3 H(+) + 2-hydroxy-4-nitrophenolate + dioxygen <=> nitrite + H2O + benzene-1,2,4-triol in the intracellular. R05265 (EC 1.14.-.-), encoded by BRADO0622 or BRADO2350 or BRADO2499 or BRADO3466 or BRADO4280 or BRADO5227 or BRADO5601 or BRADO5757 or BRADO6657 or BRADO6810 or BRADO7133 or BRADO7134.
- H2O + an oxidized flavoprotein + paraoxon + sulfur <=> a reduced flavoprotein + parathion + dioxygen in the intracellular. Parathion,reduced-flavoprotein:oxygen oxidoreductase (EC 1.14.14.1), encoded by BRADO0283.
- boric acid + phenol <=> phenylboronic acid + dioxygen in the intracellular. R07697 (EC 1.14.-.-), encoded by BRADO0622 or BRADO2350 or BRADO2499 or BRADO3466 or BRADO4280 or BRADO5227 or BRADO5601 or BRADO5757 or BRADO6657 or BRADO6810 or BRADO7133 or BRADO7134.
- 2 H(+) + (1E)-4-oxobut-1-ene-1,2,4-tricarboxylate <=> dioxygen + gallate in the intracellular. Gallate:oxygen 4,5-oxidoreductase (decyclizing) (EC 1.13.11.57, 1.13.11.8), encoded by BRADO1853 or BRADO2341 or BRADO2342 or BRADO2379 or BRADO2380.
- H(+) + 2-oxo-2H-pyran-4,6-dicarboxylate + methanol <=> 3-O-methylgallate + dioxygen in the intracellular. 3-O-Methylgallate:oxygen 4,5-oxidoreductase (decyclizing) (EC 1.13.11.-, 1.13.11.8), encoded by BRADO2341 or BRADO2342 or BRADO2379 or BRADO2380.
- H(+) + 4-carboxy-2-hydroxy-6-methoxy-6-oxohexa-2,4-dienoate <=> 3-O-methylgallate + dioxygen in the intracellular. 3-O-methylgallate:oxygen 3,4-oxidoreductase (decyclizing) (EC 1.13.11.-, 1.13.11.8), encoded by BRADO2341 or BRADO2342 or BRADO2379 or BRADO2380.
- H2O + benzamide <=> NH4(+) + benzoate in the intracellular. Acylamide aminohydrolase (EC 3.5.1.13, 3.5.1.4, 3.5.5.1), encoded by BRADO0324 or BRADO0922 or BRADO1531 or BRADO1769 or BRADO2088 or BRADO2532 or BRADO4071 or BRADO4399 or BRADO4407 or BRADO5789 or BRADO5869.
- diphosphate(3-) + AMP + benzoyl-CoA <=> CoA + benzoate + ATP in the intracellular. benzoate:CoA ligase (AMP-forming) (EC 6.2.1.25), encoded by BRADO6791.
- H2O + Benzoyl phosphate <=> 2 H(+) + benzoate + phosphate in the intracellular. Benzoyl phosphate phosphohydrolase (EC 3.6.1.7), encoded by BRADO3251.
- H(+) + phenylglyoxylate <=> CO(2) + benzaldehyde in the intracellular. benzoylformate carboxy-lyase (benzaldehyde-forming) (EC 4.1.1.7), encoded by BRADO1439 or BRADO6150.
- H(+) + 4-hydroxyphenylglyoxylate <=> CO(2) + 4-hydroxybenzaldehyde in the intracellular. 4-Hydroxybenzoylformate carboxy-lyase (EC 4.1.1.7), encoded by BRADO1439 or BRADO6150.
- H(+) + cob(I)alamin + vanillate <=> 3,4-dihydroxybenzoate + Methylcobalamin in the intracellular. R07668 (EC 2.1.1.-), encoded by BRADO1851 or BRADO1867 or BRADO1869.
- 3,4-dihydroxybenzoate + 5-methyltetrahydrofolate(2-) <=> (6S)-5,6,7,8-tetrahydrofolate + vanillate in the intracellular. RXN-2.c (EC 2.1.1.-), encoded by BRADO1851 or BRADO1867 or BRADO1869.
- diphosphate(3-) + AMP + 4-hydroxybenzoyl-CoA(4-) <=> CoA + 4-hydroxybenzoate + ATP in the intracellular. 4-Hydroxybenzoate:CoA ligase (AMP-forming) (EC 6.2.1.27), encoded by BRADO6791 or BRADO0965.
- H2O + 4-nitrophenyl phosphate <=> H(+) + 4-nitrophenolate + phosphate in the intracellular. 4-Nitrophenyl phosphate phosphohydrolase (EC 3.1.3.1, 3.1.3.2, 3.1.3.41), encoded by BRADO0256.
- H2O + benzonitrile <=> benzamide in the intracellular. benzamide hydro-lyase (EC 4.2.1.84), encoded by BRADO3845 or BRADO3846.
- (S)-mandelate <=> (R)-mandelate in the intracellular. mandelate racemase (EC 5.1.2.2), encoded by BRADO4202.
- H(+) + cyclopropanecarboxylate + CoA + ATP <=> ADP + phosphate + Cyclopropanecarboxyl-CoA in the intracellular. R07828 (EC 6.2.1.-), encoded by BRADO1715.
- H2O + 4-sulfomuconolactone <=> H(+) + maleylacetate + HSO(3)(-) in the intracellular. R05420 (EC 3.1.1.-, 3.1.1.92), encoded by BRADO0509 or BRADO1758 or BRADO6911.